minNW_allOutput (diCenzo-GC/Tn-Core): genome-scale metabolic model of an organism or community that the file does not name
File minNW_allOutput.mat in the GitHub repository diCenzo-GC/Tn-Core.

The model has 487 reactions, 509 metabolites and 648 genes. Metabolites by compartment: cytosol 488, extracellular space 21.
The model file names no subsystems; reactions are grouped by the subsystem or pathway that their identifiers have in BiGG, VMH, KEGG or MetaCyc, so a group may be only a fragment of its pathway.

Subsystems (reactions, genes):
- Reactions with no subsystem: 78, 192
- Fatty acid biosynthesis: 32, 32
- Purine metabolism: 24, 25
- Exchange and demand reactions: 24, 0
- Transport: 23, 59
- Porphyrin and chlorophyll metabolism: 22, 26
- Aminoacyl-tRNA biosynthesis: 21, 22
- Lipopolysaccharide biosynthesis: 18, 8
- Pyrimidine metabolism: 17, 15
- Phenylalanine, tyrosine and tryptophan biosynthesis: 14, 15
- Glycolysis / Gluconeogenesis: 11, 18
- Histidine metabolism: 10, 16
- Terpenoid backbone biosynthesis: 9, 5
- Glyoxylate and dicarboxylate metabolism: 9, 17
- Pantothenate and CoA biosynthesis: 9, 9
- Glycine, serine and threonine metabolism: 9, 11
- Riboflavin metabolism: 9, 7
- Ubiquinone and other terpenoid-quinone biosynthesis: 9, 11
- Lysine biosynthesis: 8, 7
- Valine, leucine and isoleucine biosynthesis: 8, 6
- Cysteine and methionine metabolism: 8, 11
- Pentose phosphate pathway: 8, 16
- One carbon pool by folate: 8, 12
- Vitamin B6 metabolism: 8, 8
- Alanine, aspartate and glutamate metabolism: 7, 20
- Arginine and proline metabolism: 7, 11
- Citrate cycle (TCA cycle): 6, 6
- Nicotinate and nicotinamide metabolism: 6, 7
- Folate biosynthesis: 6, 8
- Amino sugar and nucleotide sugar metabolism: 5, 5
- Streptomycin biosynthesis: 5, 10
- beta-Alanine metabolism: 4, 5
- D-Glutamine and D-glutamate metabolism: 3, 3
- Valine, leucine and isoleucine degradation: 3, 2
- D-Alanine metabolism: 3, 4
- Peptidoglycan biosynthesis: 3, 3
- Glutathione metabolism: 3, 3
- Thiamine metabolism: 2, 2
- Pyruvate metabolism: 2, 2
- long-chain fatty acid activation: 2, 4
- Butirosin and neomycin biosynthesis: 2, 1
- Glycerophospholipid metabolism: 2, 2
- Biotin metabolism: 2, 1
- Lipid A-core biosynthesis (E. coli K-12): 2, 0
- Methane metabolism: 1, 3
- superpathway of chorismate metabolism: 1, 1
- superpathway of (Kdo)2-lipid A biosynthesis: 1, 2
- Carbon fixation in photosynthetic organisms: 1, 5
- Glycerolipid metabolism: 1, 1
- Nitrogen metabolism: 1, 2
- L-lysine biosynthesis I: 1, 5
- superpathway of histidine, purine, and pyrimidine biosynthesis: 1, 1
- Sulfur metabolism: 1, 1
- Galactose metabolism: 1, 10
- Pentose and glucuronate interconversions: 1, 2
- Phenylalanine metabolism: 1, 4
- Taurine and hypotaurine metabolism: 1, 1
- Fatty Acid Degradation: 1, 6
- Carbon fixation pathways in prokaryotes: 1, 4
- succinoglycan biosynthesis: 1, 1

Biomass reaction Bulk soil biomass reaction: 0.0001 CoA + 0.0001 NADH + 0.0001 NAD + 0.0001 NADP + 0.0001 NADPH + 0.0001 Pyridoxal phosphate + 0.0001 Mg + 0.0001 fe3 + 0.0001 Fe2+ + 0.0001 K+ + 0.0001 Zn2+ + 0.0215424 Peptidoglycan polymer (n subunits) + 0.0001 Ubiquinone-8 + 0.0001 GSH + 5.2742e-05 Spermidine + 0.0001 Mn2+ + 0.0001 Tetrahydrofolate + 0.0001 FAD + 0.0001 FADH2 + 0.0001 TPP + 0.0156535 Phosphatidylglycerol dioctadec-11-enoyl + 0.0001 5-10-Methylenetetrahydrofolate + 0.000263561 Putrescine + 0.0001 PAN + 0.0299394 Glycogen + 0.0001 Calomide + 0.0001 Co2+ + 0.0001 Folate + 0.00401373 1,2-Diacyl-sn-glycerol dioctadec-11-enoyl + 0.0001 Riboflavin + 0.052821 phosphatidylethanolamine dioctadec-11-enoyl + 0.0001 Na+ + 0.0001 BIOT + 0.0001 Holo-[carboxylase] + 0.0001 Oxidized glutathione + 0.0001 Ca2+ + 0.00872007 core oligosaccharide lipid A + 0.00330739 cardiolipin tetraoctadec-11-enoyl + 0.118167 Lecithin + 0.00409928 Ornithine lipid + 0.0580792 Poly-beta-hydroxybutyrate + 0.0302411 n subunits low molecular weight succinoglycan + 0.00756029 n subunits high molecular weight succinoglycan + 0.00109966 DNA + 0.00278716 RNA + 0.000551676 Protein => 0.0215424 Peptidoglycan polymer (n-1 subunits) + 0.0299394 glycogen(n-1) + Biomass + 0.0580792 ((R)-3-Hydroxybutanoyl)(n-2) + 0.0302411 n-1 subunits low molecular weight succinoglycan + 0.00756029 n-1 subunits high molecular weight succinoglycan